A KEGG organism pathway
Organism: Elizabethkingia anophelis NUHP1 (Prokaryotes > Bacteria > Bacteroidota > Elizabethkingia) (part 1 of 6)
Derived from the reference map by orthology, which does not show that the pathway is active here.

Reaction sequence 1
Step 1: Acetyl-[acyl-carrier protein] + Malonyl-[acyl-carrier protein] <=> Acetoacetyl-[acp]. Acetyl-[acyl-carrier protein] + Malonyl-[acyl-carrier protein] <=> Acetoacetyl-[acp] + CO2 + Acyl-carrier protein (R04355, EC 2.3.1.179). Catalysed by 3-oxoacyl-[acyl-carrier-protein] synthase II: BD94_0334, BD94_1335, BD94_1727.
Step 2: Acetoacetyl-[acp] <=> (3R)-3-Hydroxybutanoyl-[acyl-carrier protein]. (3R)-3-Hydroxybutanoyl-[acyl-carrier protein] + NADP+ <=> Acetoacetyl-[acp] + NADPH + H+ (R04533, EC 1.1.1.100). Catalysed by 3-oxoacyl-[acyl-carrier protein] reductase: BD94_0004, BD94_3282.
Step 3: (3R)-3-Hydroxybutanoyl-[acyl-carrier protein] <=> But-2-enoyl-[acyl-carrier protein]. (3R)-3-Hydroxybutanoyl-[acyl-carrier protein] <=> But-2-enoyl-[acyl-carrier protein] + H2O (R04428, EC 4.2.1.59). Catalysed by UDP-3-O-[3-hydroxymyristoyl] N-acetylglucosamine deacetylase / 3-hydroxyacyl-[acyl-carrier-protein] dehydratase: BD94_2855.
Step 4: But-2-enoyl-[acyl-carrier protein] <=> Butyryl-[acp]. Butyryl-[acp] + NAD+ <=> But-2-enoyl-[acyl-carrier protein] + NADH + H+ (R04429, EC 1.3.1.9). Catalysed by enoyl-[acyl-carrier protein] reductase / trans-2-enoyl-CoA reductase (NAD+): BD94_2940; enoyl-[acyl-carrier protein] reductase II: BD94_1287.
Step 5: Butyryl-[acp] + Malonyl-[acyl-carrier protein] <=> 3-Oxohexanoyl-[acp]. Butyryl-[acp] + Malonyl-[acyl-carrier protein] <=> 3-Oxohexanoyl-[acp] + CO2 + Acyl-carrier protein (R04952, EC 2.3.1.179). Catalysed by 3-oxoacyl-[acyl-carrier-protein] synthase II: BD94_0334, BD94_1335, BD94_1727.
Step 6: 3-Oxohexanoyl-[acp] <=> (3R)-3-Hydroxyhexanoyl-[acyl-carrier protein]. (3R)-3-Hydroxyhexanoyl-[acyl-carrier protein] + NADP+ <=> 3-Oxohexanoyl-[acp] + NADPH + H+ (R04953, EC 1.1.1.100). Catalysed by 3-oxoacyl-[acyl-carrier protein] reductase: BD94_0004, BD94_3282.
Step 7: (3R)-3-Hydroxyhexanoyl-[acyl-carrier protein] <=> trans-Hex-2-enoyl-[acp]. (3R)-3-Hydroxyhexanoyl-[acyl-carrier protein] <=> trans-Hex-2-enoyl-[acp] + H2O (R04954, EC 4.2.1.59). Catalysed by UDP-3-O-[3-hydroxymyristoyl] N-acetylglucosamine deacetylase / 3-hydroxyacyl-[acyl-carrier-protein] dehydratase: BD94_2855.
Step 8: trans-Hex-2-enoyl-[acp] <=> Hexanoyl-[acp]. Hexanoyl-[acp] + NAD+ <=> trans-Hex-2-enoyl-[acp] + NADH + H+ (R04955, EC 1.3.1.9). Catalysed by enoyl-[acyl-carrier protein] reductase / trans-2-enoyl-CoA reductase (NAD+): BD94_2940; enoyl-[acyl-carrier protein] reductase II: BD94_1287.
Step 9: Hexanoyl-[acp] + Malonyl-[acyl-carrier protein] <=> 3-Oxooctanoyl-[acp]. Hexanoyl-[acp] + Malonyl-[acyl-carrier protein] <=> 3-Oxooctanoyl-[acp] + CO2 + Acyl-carrier protein (R04957, EC 2.3.1.179). Catalysed by 3-oxoacyl-[acyl-carrier-protein] synthase II: BD94_0334, BD94_1335, BD94_1727.
Step 10: 3-Oxooctanoyl-[acp] <=> (3R)-3-Hydroxyoctanoyl-[acyl-carrier protein]. (3R)-3-Hydroxyoctanoyl-[acyl-carrier protein] + NADP+ <=> 3-Oxooctanoyl-[acp] + NADPH + H+ (R04536, EC 1.1.1.100). Catalysed by 3-oxoacyl-[acyl-carrier protein] reductase: BD94_0004, BD94_3282.
Step 11: (3R)-3-Hydroxyoctanoyl-[acyl-carrier protein] <=> trans-Oct-2-enoyl-[acp]. (3R)-3-Hydroxyoctanoyl-[acyl-carrier protein] <=> trans-Oct-2-enoyl-[acp] + H2O (R04537, EC 4.2.1.59). Catalysed by UDP-3-O-[3-hydroxymyristoyl] N-acetylglucosamine deacetylase / 3-hydroxyacyl-[acyl-carrier-protein] dehydratase: BD94_2855.
Step 12: trans-Oct-2-enoyl-[acp] <=> Octanoyl-[acp]. Octanoyl-[acp] + NAD+ <=> trans-Oct-2-enoyl-[acp] + NADH + H+ (R04958, EC 1.3.1.9). Catalysed by enoyl-[acyl-carrier protein] reductase / trans-2-enoyl-CoA reductase (NAD+): BD94_2940; enoyl-[acyl-carrier protein] reductase II: BD94_1287.
Step 13: Octanoyl-[acp] + Malonyl-[acyl-carrier protein] <=> 3-Oxodecanoyl-[acp]. Octanoyl-[acp] + Malonyl-[acyl-carrier protein] <=> 3-Oxodecanoyl-[acp] + CO2 + Acyl-carrier protein (R04960, EC 2.3.1.179). Catalysed by 3-oxoacyl-[acyl-carrier-protein] synthase II: BD94_0334, BD94_1335, BD94_1727.
Step 14: 3-Oxodecanoyl-[acp] <=> (3R)-3-Hydroxydecanoyl-[acyl-carrier protein]. (3R)-3-Hydroxydecanoyl-[acyl-carrier protein] + NADP+ <=> 3-Oxodecanoyl-[acp] + NADPH (R04534, EC 1.1.1.100). Catalysed by 3-oxoacyl-[acyl-carrier protein] reductase: BD94_0004, BD94_3282.
Step 15: (3R)-3-Hydroxydecanoyl-[acyl-carrier protein] <=> trans-Dec-2-enoyl-[acp]. (3R)-3-Hydroxydecanoyl-[acyl-carrier protein] <=> trans-Dec-2-enoyl-[acp] + H2O (R04535, EC 4.2.1.59). Catalysed by UDP-3-O-[3-hydroxymyristoyl] N-acetylglucosamine deacetylase / 3-hydroxyacyl-[acyl-carrier-protein] dehydratase: BD94_2855.
Step 16: trans-Dec-2-enoyl-[acp] <=> Decanoyl-[acp]. Decanoyl-[acp] + NAD+ <=> trans-Dec-2-enoyl-[acp] + NADH + H+ (R04961, EC 1.3.1.9). Catalysed by enoyl-[acyl-carrier protein] reductase / trans-2-enoyl-CoA reductase (NAD+): BD94_2940; enoyl-[acyl-carrier protein] reductase II: BD94_1287.
Step 17: Decanoyl-[acp] + Malonyl-[acyl-carrier protein] <=> 3-Oxododecanoyl-[acp]. Decanoyl-[acp] + Malonyl-[acyl-carrier protein] <=> 3-Oxododecanoyl-[acp] + CO2 + Acyl-carrier protein (R04963, EC 2.3.1.179). Catalysed by 3-oxoacyl-[acyl-carrier-protein] synthase II: BD94_0334, BD94_1335, BD94_1727.
Step 18: 3-Oxododecanoyl-[acp] <=> (3R)-3-Hydroxydodecanoyl-[acyl-carrier protein]. (3R)-3-Hydroxydodecanoyl-[acyl-carrier protein] + NADP+ <=> 3-Oxododecanoyl-[acp] + NADPH + H+ (R04964, EC 1.1.1.100). Catalysed by 3-oxoacyl-[acyl-carrier protein] reductase: BD94_0004, BD94_3282.
Step 19: (3R)-3-Hydroxydodecanoyl-[acyl-carrier protein] <=> trans-Dodec-2-enoyl-[acp]. (3R)-3-Hydroxydodecanoyl-[acyl-carrier protein] <=> trans-Dodec-2-enoyl-[acp] + H2O (R04965, EC 4.2.1.59). Catalysed by UDP-3-O-[3-hydroxymyristoyl] N-acetylglucosamine deacetylase / 3-hydroxyacyl-[acyl-carrier-protein] dehydratase: BD94_2855.
Step 20: trans-Dodec-2-enoyl-[acp] <=> Dodecanoyl-[acyl-carrier protein]. Dodecanoyl-[acyl-carrier protein] + NAD+ <=> trans-Dodec-2-enoyl-[acp] + NADH + H+ (R04724, EC 1.3.1.9). Catalysed by enoyl-[acyl-carrier protein] reductase / trans-2-enoyl-CoA reductase (NAD+): BD94_2940; enoyl-[acyl-carrier protein] reductase II: BD94_1287.
Step 21: Dodecanoyl-[acyl-carrier protein] + Malonyl-[acyl-carrier protein] <=> 3-Oxotetradecanoyl-[acp]. Dodecanoyl-[acyl-carrier protein] + Malonyl-[acyl-carrier protein] <=> 3-Oxotetradecanoyl-[acp] + CO2 + Acyl-carrier protein (R04726, EC 2.3.1.179). Catalysed by 3-oxoacyl-[acyl-carrier-protein] synthase II: BD94_0334, BD94_1335, BD94_1727.
Step 22: 3-Oxotetradecanoyl-[acp] <=> (3R)-3-Hydroxytetradecanoyl-[acyl-carrier protein]. (3R)-3-Hydroxytetradecanoyl-[acyl-carrier protein] + NADP+ <=> 3-Oxotetradecanoyl-[acp] + NADPH + H+ (R04566, EC 1.1.1.100). Catalysed by 3-oxoacyl-[acyl-carrier protein] reductase: BD94_0004, BD94_3282.
Step 23: (3R)-3-Hydroxytetradecanoyl-[acyl-carrier protein] <=> trans-Tetradec-2-enoyl-[acp]. (3R)-3-Hydroxytetradecanoyl-[acyl-carrier protein] <=> trans-Tetradec-2-enoyl-[acp] + H2O (R04568, EC 4.2.1.59). Catalysed by UDP-3-O-[3-hydroxymyristoyl] N-acetylglucosamine deacetylase / 3-hydroxyacyl-[acyl-carrier-protein] dehydratase: BD94_2855.
Step 24: trans-Tetradec-2-enoyl-[acp] <=> Tetradecanoyl-[acp]. Tetradecanoyl-[acp] + NAD+ <=> trans-Tetradec-2-enoyl-[acp] + NADH + H+ (R04966, EC 1.3.1.9). Catalysed by enoyl-[acyl-carrier protein] reductase / trans-2-enoyl-CoA reductase (NAD+): BD94_2940; enoyl-[acyl-carrier protein] reductase II: BD94_1287.
Step 25: Tetradecanoyl-[acp] + Malonyl-[acyl-carrier protein] <=> 3-Oxohexadecanoyl-[acp]. Tetradecanoyl-[acp] + Malonyl-[acyl-carrier protein] <=> 3-Oxohexadecanoyl-[acp] + CO2 + Acyl-carrier protein (R04968, EC 2.3.1.179). Catalysed by 3-oxoacyl-[acyl-carrier-protein] synthase II: BD94_0334, BD94_1335, BD94_1727.
Step 26: 3-Oxohexadecanoyl-[acp] <=> (3R)-3-Hydroxypalmitoyl-[acyl-carrier protein]. (3R)-3-Hydroxypalmitoyl-[acyl-carrier protein] + NADP+ <=> 3-Oxohexadecanoyl-[acp] + NADPH + H+ (R04543, EC 1.1.1.100). Catalysed by 3-oxoacyl-[acyl-carrier protein] reductase: BD94_0004, BD94_3282.
Step 27: (3R)-3-Hydroxypalmitoyl-[acyl-carrier protein] <=> trans-Hexadec-2-enoyl-[acp]. (3R)-3-Hydroxypalmitoyl-[acyl-carrier protein] <=> trans-Hexadec-2-enoyl-[acp] + H2O (R04544, EC 4.2.1.59). Catalysed by UDP-3-O-[3-hydroxymyristoyl] N-acetylglucosamine deacetylase / 3-hydroxyacyl-[acyl-carrier-protein] dehydratase: BD94_2855.
Step 28: trans-Hexadec-2-enoyl-[acp] <=> Hexadecanoyl-[acp]. Hexadecanoyl-[acp] + NAD+ <=> trans-Hexadec-2-enoyl-[acp] + NADH + H+ (R04969, EC 1.3.1.9). Catalysed by enoyl-[acyl-carrier protein] reductase / trans-2-enoyl-CoA reductase (NAD+): BD94_2940; enoyl-[acyl-carrier protein] reductase II: BD94_1287.

Reaction sequence 2
Step 1: Acetyl-CoA + Oxaloacetate <=> Citrate. Citrate + CoA <=> Acetyl-CoA + H2O + Oxaloacetate (R00351, EC 2.3.3.1). Catalysed by citrate synthase: BD94_3630.
Step 2: Citrate <=> Isocitrate. Citrate <=> cis-Aconitate + H2O (R01325, EC 4.2.1.3). Catalysed by aconitate hydratase: BD94_1843, BD94_3848. Then: Isocitrate <=> cis-Aconitate + H2O (R01900, EC 4.2.1.3). Catalysed by aconitate hydratase: BD94_1843, BD94_3848. Alternatively: Citrate <=> Isocitrate (R01324, EC 4.2.1.3). Catalysed by aconitate hydratase: BD94_1843, BD94_3848.
Step 3: Isocitrate <=> 2-Oxoglutarate. Isocitrate + NADP+ <=> Oxalosuccinate + NADPH + H+ (R01899, EC 1.1.1.42). Catalysed by isocitrate dehydrogenase: BD94_2661. Then: Oxalosuccinate <=> 2-Oxoglutarate + CO2 (R00268, EC 1.1.1.42). Catalysed by isocitrate dehydrogenase: BD94_2661. Alternatively: Isocitrate + NADP+ <=> 2-Oxoglutarate + CO2 + NADPH + H+ (R00267, EC 1.1.1.42). Catalysed by isocitrate dehydrogenase: BD94_2661.
Step 4: 2-Oxoglutarate + Enzyme N6-(lipoyl)lysine => [Dihydrolipoyllysine-residue succinyltransferase] S-succinyldihydrolipoyllysine. 2-Oxoglutarate + Thiamin diphosphate <=> 3-Carboxy-1-hydroxypropyl-ThPP + CO2 (R00621, EC 1.2.4.2). Catalysed by 2-oxoglutarate dehydrogenase E1 component: BD94_1964. Then: 3-Carboxy-1-hydroxypropyl-ThPP + Enzyme N6-(lipoyl)lysine <=> [Dihydrolipoyllysine-residue succinyltransferase] S-succinyldihydrolipoyllysine + Thiamin diphosphate (R03316, EC 1.2.4.2). Catalysed by 2-oxoglutarate dehydrogenase E1 component: BD94_1964. Alternatively: 2-Oxoglutarate + Enzyme N6-(lipoyl)lysine <=> [Dihydrolipoyllysine-residue succinyltransferase] S-succinyldihydrolipoyllysine + CO2 (R01700, EC 1.2.4.2). Catalysed by 2-oxoglutarate dehydrogenase E1 component: BD94_1964.
Step 5: [Dihydrolipoyllysine-residue succinyltransferase] S-succinyldihydrolipoyllysine => Succinyl-CoA + Enzyme N6-(dihydrolipoyl)lysine. Succinyl-CoA + Enzyme N6-(dihydrolipoyl)lysine <=> CoA + [Dihydrolipoyllysine-residue succinyltransferase] S-succinyldihydrolipoyllysine (R02570, EC 2.3.1.61). Catalysed by 2-oxoglutarate dehydrogenase E2 component (dihydrolipoamide succinyltransferase): BD94_1965, BD94_2464.
Step 6: Enzyme N6-(dihydrolipoyl)lysine <=> Enzyme N6-(lipoyl)lysine. Enzyme N6-(dihydrolipoyl)lysine + NAD+ <=> Enzyme N6-(lipoyl)lysine + NADH + H+ (R07618, EC 1.8.1.4). Catalysed by dihydrolipoyl dehydrogenase: BD94_0902, BD94_2409, BD94_2540.
Step 7: Succinyl-CoA <=> Succinate. ATP + Succinate + CoA <=> ADP + Orthophosphate + Succinyl-CoA (R00405, EC 6.2.1.5). Catalysed by succinyl-CoA synthetase alpha subunit: BD94_2851; succinyl-CoA synthetase beta subunit: BD94_0684.
Step 8: Succinate <=> Fumarate. Quinone + Succinate <=> Hydroquinone + Fumarate (R02164, EC 1.3.5.1). Catalysed by succinate dehydrogenase flavoprotein subunit: BD94_0317, BD94_0883; succinate dehydrogenase iron-sulfur subunit: BD94_0318, BD94_0884; succinate dehydrogenase cytochrome b subunit: BD94_0316, BD94_0882.
Step 9: Fumarate <=> (S)-Malate. (S)-Malate <=> Fumarate + H2O (R01082, EC 4.2.1.2). Catalysed by fumarate hydratase, class I: BD94_3911; fumarate hydratase, class II: BD94_3912.
Step 10: (S)-Malate <=> Oxaloacetate. (S)-Malate + NAD+ <=> Oxaloacetate + NADH + H+ (R00342, EC 1.1.1.37). Catalysed by malate dehydrogenase: BD94_0778. Alternatively: (S)-Malate + Quinone <=> Oxaloacetate + Hydroquinone (R00361, EC 1.1.5.4). Catalysed by malate dehydrogenase (quinone): BD94_1186.

Reaction sequence 3 (genes listed for only part of it)
Step 1: GTP <=> Formamidopyrimidine nucleoside triphosphate. GTP + H2O <=> Formamidopyrimidine nucleoside triphosphate (R00428, EC 3.5.4.16). Catalysed by GTP cyclohydrolase IA: BD94_0336.
Step 2: Formamidopyrimidine nucleoside triphosphate <=> 2,5-Diaminopyrimidine nucleoside triphosphate. Formamidopyrimidine nucleoside triphosphate + H2O <=> 2,5-Diaminopyrimidine nucleoside triphosphate + Formate (R05046, EC 3.5.4.16). Catalysed by GTP cyclohydrolase IA: BD94_0336.
Step 3: 2,5-Diaminopyrimidine nucleoside triphosphate <=> 2,5-Diamino-6-(5'-triphosphoryl-3',4'-trihydroxy-2'-oxopentyl)-amino-4-oxopyrimidine (R05048, EC 3.5.4.16). Catalysed by GTP cyclohydrolase IA: BD94_0336.
Step 4: 2,5-Diamino-6-(5'-triphosphoryl-3',4'-trihydroxy-2'-oxopentyl)-amino-4-oxopyrimidine <=> 7,8-Dihydroneopterin 3'-triphosphate. 7,8-Dihydroneopterin 3'-triphosphate + H2O <=> 2,5-Diamino-6-(5'-triphosphoryl-3',4'-trihydroxy-2'-oxopentyl)-amino-4-oxopyrimidine (R04639, EC 3.5.4.16). Catalysed by GTP cyclohydrolase IA: BD94_0336.
Step 5: 7,8-Dihydroneopterin 3'-triphosphate <=> Dihydroneopterin phosphate. Reaction R04638. No gene is listed for this step.
Step 6: Dihydroneopterin phosphate <=> 7,8-Dihydroneopterin. Reaction R04621. No gene is listed for this step.
  Alternative to steps 5-6: 7,8-Dihydroneopterin 3'-triphosphate <=> 7,8-Dihydroneopterin. 7,8-Dihydroneopterin 3'-triphosphate + 3 H2O <=> 7,8-Dihydroneopterin + 3 Orthophosphate (R04620, EC 3.1.3.1). Catalysed by alkaline phosphatase: BD94_1773, BD94_2499.
Step 7: 7,8-Dihydroneopterin <=> 6-(Hydroxymethyl)-7,8-dihydropterin. 7,8-Dihydroneopterin <=> Glycolaldehyde + 6-(Hydroxymethyl)-7,8-dihydropterin (R03504, EC 4.1.2.25). Catalysed by 7,8-dihydroneopterin aldolase/epimerase/oxygenase: BD94_0375.
Step 8: 6-(Hydroxymethyl)-7,8-dihydropterin <=> 6-Hydroxymethyl-7,8-dihydropterin diphosphate. ATP + 6-(Hydroxymethyl)-7,8-dihydropterin <=> AMP + 6-Hydroxymethyl-7,8-dihydropterin diphosphate (R03503, EC 2.7.6.3). Catalysed by 2-amino-4-hydroxy-6-hydroxymethyldihydropteridine diphosphokinase: BD94_0408.
Step 9: From the product of step 7: 6-(Hydroxymethyl)-7,8-dihydropterin <=> Dihydropteroate. 6-(Hydroxymethyl)-7,8-dihydropterin + 4-Aminobenzoate <=> Dihydropteroate + H2O (R03066, EC 2.5.1.15). Catalysed by dihydropteroate synthase: BD94_1175.
Step 10: From the product of step 8: 6-Hydroxymethyl-7,8-dihydropterin diphosphate <=> Dihydropteroate. 6-Hydroxymethyl-7,8-dihydropterin diphosphate + 4-Aminobenzoate <=> Diphosphate + Dihydropteroate (R03067, EC 2.5.1.15). Catalysed by dihydropteroate synthase: BD94_1175.
Step 11: Dihydropteroate <=> Dihydrofolate. ATP + Dihydropteroate + L-Glutamate <=> ADP + Orthophosphate + Dihydrofolate (R02237, EC 6.3.2.12, 6.3.2.17). Catalysed by dihydrofolate synthase / folylpolyglutamate synthase: BD94_0099.
Step 12: Dihydrofolate <=> Tetrahydrofolate. Tetrahydrofolate + NAD+ <=> Dihydrofolate + NADH + H+ (R00936, EC 1.5.1.3). Catalysed by dihydrofolate reductase: BD94_3392. Alternatively: Tetrahydrofolate + NADP+ <=> Dihydrofolate + NADPH + H+ (R00939, EC 1.5.1.3). Catalysed by dihydrofolate reductase: BD94_3392.

Reaction sequence 4
Step 1: beta-D-Glucose 6-phosphate <=> D-Glucono-1,5-lactone 6-phosphate. beta-D-Glucose 6-phosphate + NADP+ <=> D-Glucono-1,5-lactone 6-phosphate + NADPH + H+ (R02736, EC 1.1.1.363, 1.1.1.49). Catalysed by glucose-6-phosphate 1-dehydrogenase: BD94_2688. Alternatively: beta-D-Glucose 6-phosphate + NAD+ <=> D-Glucono-1,5-lactone 6-phosphate + NADH + H+ (R10907, EC 1.1.1.363). Catalysed by glucose-6-phosphate 1-dehydrogenase: BD94_2688.
Step 2: D-Glucono-1,5-lactone 6-phosphate <=> 6-Phospho-D-gluconate. D-Glucono-1,5-lactone 6-phosphate + H2O <=> 6-Phospho-D-gluconate (R02035, EC 3.1.1.31). Catalysed by 6-phosphogluconolactonase: BD94_2689; 6-phosphogluconolactonase: BD94_1020, BD94_2636.
Step 3: 6-Phospho-D-gluconate <=> D-Ribulose 5-phosphate. 6-Phospho-D-gluconate + NADP+ <=> D-Ribulose 5-phosphate + CO2 + NADPH + H+ (R01528, EC 1.1.1.44). Catalysed by 6-phosphogluconate dehydrogenase: BD94_2687. Alternatively: 6-Phospho-D-gluconate + NAD+ <=> D-Ribulose 5-phosphate + CO2 + NADH + H+ (R10221, EC 1.1.1.343). Catalysed by 6-phosphogluconate dehydrogenase: BD94_2687.
Step 4: D-Ribulose 5-phosphate <=> D-Xylulose 5-phosphate (R01529, EC 5.1.3.1). Catalysed by ribulose-phosphate 3-epimerase: BD94_2265.
Step 5: From the product of step 3: D-Ribulose 5-phosphate <=> D-Ribose 5-phosphate. D-Ribose 5-phosphate <=> D-Ribulose 5-phosphate (R01056, EC 5.3.1.6). Catalysed by ribose 5-phosphate isomerase B: BD94_4069.
Step 6: D-Ribose 5-phosphate + D-Xylulose 5-phosphate <=> Sedoheptulose 7-phosphate + D-Glyceraldehyde 3-phosphate. Sedoheptulose 7-phosphate + D-Glyceraldehyde 3-phosphate <=> D-Ribose 5-phosphate + D-Xylulose 5-phosphate (R01641, EC 2.2.1.1). Catalysed by transketolase: BD94_3138, BD94_3139.
Step 7: Sedoheptulose 7-phosphate + D-Glyceraldehyde 3-phosphate <=> D-Erythrose 4-phosphate + D-Fructose 6-phosphate (R08575, EC 2.2.1.2). Catalysed by transaldolase: BD94_2195.
Step 8: D-Erythrose 4-phosphate + D-Xylulose 5-phosphate <=> D-Fructose 6-phosphate + D-Glyceraldehyde 3-phosphate. D-Fructose 6-phosphate + D-Glyceraldehyde 3-phosphate <=> D-Erythrose 4-phosphate + D-Xylulose 5-phosphate (R01067, EC 2.2.1.1). Catalysed by transketolase: BD94_3138, BD94_3139.
Step 9: D-Fructose 6-phosphate <=> alpha-D-Glucose 6-phosphate. alpha-D-Glucose 6-phosphate <=> D-Fructose 6-phosphate (R13199, EC 5.3.1.9). Catalysed by glucose-6-phosphate isomerase: BD94_3890.
Step 10: alpha-D-Glucose 6-phosphate <=> beta-D-Glucose 6-phosphate (R02739, EC 5.3.1.9). Catalysed by glucose-6-phosphate isomerase: BD94_3890.

Reaction sequence 5
Step 1: Pyruvate <=> (S)-2-Acetolactate. (S)-2-Acetolactate + CO2 <=> 2 Pyruvate (R00226, EC 2.2.1.6). Catalysed by acetolactate synthase I/II/III large subunit: BD94_3410; acetolactate synthase I/III small subunit: BD94_3409.
Step 2: (S)-2-Acetolactate <=> 3-Hydroxy-3-methyl-2-oxobutanoic acid (R05071, EC 1.1.1.86). Catalysed by ketol-acid reductoisomerase: BD94_3408.
Step 3: 3-Hydroxy-3-methyl-2-oxobutanoic acid => (R)-2,3-Dihydroxy-3-methylbutanoate. (R)-2,3-Dihydroxy-3-methylbutanoate + NADP+ <=> 3-Hydroxy-3-methyl-2-oxobutanoic acid + NADPH + H+ (R04440, EC 1.1.1.86). Catalysed by ketol-acid reductoisomerase: BD94_3408.
  Alternative to steps 2-3: (S)-2-Acetolactate => (R)-2,3-Dihydroxy-3-methylbutanoate. (R)-2,3-Dihydroxy-3-methylbutanoate + NADP+ <=> (S)-2-Acetolactate + NADPH + H+ (R04439, EC 1.1.1.86). Catalysed by ketol-acid reductoisomerase: BD94_3408.
Step 4: (R)-2,3-Dihydroxy-3-methylbutanoate <=> 3-Methyl-2-oxobutanoic acid. (R)-2,3-Dihydroxy-3-methylbutanoate <=> 3-Methyl-2-oxobutanoic acid + H2O (R04441, EC 4.2.1.9). Catalysed by dihydroxy-acid dehydratase: BD94_3411.
Step 5: 3-Methyl-2-oxobutanoic acid <=> L-Valine. L-Valine + 2-Oxoglutarate <=> 3-Methyl-2-oxobutanoic acid + L-Glutamate (R01214, EC 2.6.1.42). Catalysed by branched-chain amino acid aminotransferase: BD94_2046.
Step 6: New starting compound: 2-Oxobutanoate <=> (S)-2-Aceto-2-hydroxybutanoate. Pyruvate + 2-Oxobutanoate <=> (S)-2-Aceto-2-hydroxybutanoate + CO2 (R08648, EC 2.2.1.6). Catalysed by acetolactate synthase I/II/III large subunit: BD94_3410; acetolactate synthase I/III small subunit: BD94_3409.
Step 7: (S)-2-Aceto-2-hydroxybutanoate <=> (R)-3-Hydroxy-3-methyl-2-oxopentanoate (R05069, EC 1.1.1.86). Catalysed by ketol-acid reductoisomerase: BD94_3408.
Step 8: (R)-3-Hydroxy-3-methyl-2-oxopentanoate => (R)-2,3-Dihydroxy-3-methylpentanoate. (R)-2,3-Dihydroxy-3-methylpentanoate + NADP+ <=> (R)-3-Hydroxy-3-methyl-2-oxopentanoate + NADPH + H+ (R05068, EC 1.1.1.86). Catalysed by ketol-acid reductoisomerase: BD94_3408.
Step 9: (R)-2,3-Dihydroxy-3-methylpentanoate <=> (S)-3-Methyl-2-oxopentanoic acid. (R)-2,3-Dihydroxy-3-methylpentanoate <=> (S)-3-Methyl-2-oxopentanoic acid + H2O (R05070, EC 4.2.1.9). Catalysed by dihydroxy-acid dehydratase: BD94_3411.
Step 10: (S)-3-Methyl-2-oxopentanoic acid <=> L-Isoleucine. L-Isoleucine + 2-Oxoglutarate <=> (S)-3-Methyl-2-oxopentanoic acid + L-Glutamate (R02199, EC 2.6.1.42). Catalysed by branched-chain amino acid aminotransferase: BD94_2046.

Reaction sequence 6
Step 1: 5-Phospho-alpha-D-ribose 1-diphosphate + L-Glutamine <=> 5-Phosphoribosylamine. 5-Phosphoribosylamine + Diphosphate + L-Glutamate <=> L-Glutamine + 5-Phospho-alpha-D-ribose 1-diphosphate + H2O (R01072, EC 2.4.2.14). Catalysed by amidophosphoribosyltransferase: BD94_1980.
Step 2: 5-Phosphoribosylamine <=> 5'-Phosphoribosylglycinamide. ATP + 5-Phosphoribosylamine + Glycine <=> ADP + Orthophosphate + 5'-Phosphoribosylglycinamide (R04144, EC 6.3.4.13). Catalysed by phosphoribosylamine---glycine ligase: BD94_1992.
Step 3: 5'-Phosphoribosylglycinamide <=> 5'-Phosphoribosyl-N-formylglycinamide. 10-Formyltetrahydrofolate + 5'-Phosphoribosylglycinamide <=> Tetrahydrofolate + 5'-Phosphoribosyl-N-formylglycinamide (R04325, EC 2.1.2.2). Catalysed by phosphoribosylglycinamide formyltransferase 1: BD94_1990.
Step 4: 5'-Phosphoribosyl-N-formylglycinamide <=> 2-(Formamido)-N1-(5'-phosphoribosyl)acetamidine. ATP + 5'-Phosphoribosyl-N-formylglycinamide + L-Glutamine + H2O <=> ADP + Orthophosphate + 2-(Formamido)-N1-(5'-phosphoribosyl)acetamidine + L-Glutamate (R04463, EC 6.3.5.3). Catalysed by phosphoribosylformylglycinamidine synthase: BD94_1977.
Step 5: 2-(Formamido)-N1-(5'-phosphoribosyl)acetamidine <=> Aminoimidazole ribotide. ATP + 2-(Formamido)-N1-(5'-phosphoribosyl)acetamidine <=> ADP + Orthophosphate + Aminoimidazole ribotide (R04208, EC 6.3.3.1). Catalysed by phosphoribosylformylglycinamidine cyclo-ligase: BD94_1989.
Step 6: Aminoimidazole ribotide <=> 5-Carboxyamino-1-(5-phospho-D-ribosyl)imidazole. ATP + Aminoimidazole ribotide + HCO3- <=> ADP + Orthophosphate + 5-Carboxyamino-1-(5-phospho-D-ribosyl)imidazole (R07404, EC 6.3.4.18). Catalysed by 5-(carboxyamino)imidazole ribonucleotide synthase: BD94_3079.
Step 7: 5-Carboxyamino-1-(5-phospho-D-ribosyl)imidazole <=> 1-(5-Phospho-D-ribosyl)-5-amino-4-imidazolecarboxylate (R07405, EC 5.4.99.18). Catalysed by 5-(carboxyamino)imidazole ribonucleotide mutase: BD94_3075.
Step 8: 1-(5-Phospho-D-ribosyl)-5-amino-4-imidazolecarboxylate <=> 1-(5'-Phosphoribosyl)-5-amino-4-(N-succinocarboxamide)-imidazole. ATP + 1-(5-Phospho-D-ribosyl)-5-amino-4-imidazolecarboxylate + L-Aspartate <=> ADP + Orthophosphate + 1-(5'-Phosphoribosyl)-5-amino-4-(N-succinocarboxamide)-imidazole (R04591, EC 6.3.2.6). Catalysed by phosphoribosylaminoimidazole-succinocarboxamide synthase: BD94_1979.
Step 9: 1-(5'-Phosphoribosyl)-5-amino-4-(N-succinocarboxamide)-imidazole <=> 1-(5'-Phosphoribosyl)-5-amino-4-imidazolecarboxamide. 1-(5'-Phosphoribosyl)-5-amino-4-(N-succinocarboxamide)-imidazole <=> Fumarate + 1-(5'-Phosphoribosyl)-5-amino-4-imidazolecarboxamide (R04559, EC 4.3.2.2). Catalysed by adenylosuccinate lyase: BD94_1975.
Step 10: 1-(5'-Phosphoribosyl)-5-amino-4-imidazolecarboxamide <=> 1-(5'-Phosphoribosyl)-5-formamido-4-imidazolecarboxamide. 10-Formyltetrahydrofolate + 1-(5'-Phosphoribosyl)-5-amino-4-imidazolecarboxamide <=> Tetrahydrofolate + 1-(5'-Phosphoribosyl)-5-formamido-4-imidazolecarboxamide (R04560, EC 2.1.2.3). Catalysed by phosphoribosylaminoimidazolecarboxamide formyltransferase / IMP cyclohydrolase: BD94_1991.
Step 11: 1-(5'-Phosphoribosyl)-5-formamido-4-imidazolecarboxamide <=> IMP. IMP + H2O <=> 1-(5'-Phosphoribosyl)-5-formamido-4-imidazolecarboxamide (R01127, EC 3.5.4.10). Catalysed by phosphoribosylaminoimidazolecarboxamide formyltransferase / IMP cyclohydrolase: BD94_1991.

Reaction sequence 7
Step 1: 5-Phospho-alpha-D-ribose 1-diphosphate <=> 1-(5-Phospho-D-ribosyl)-ATP. 1-(5-Phospho-D-ribosyl)-ATP + Diphosphate <=> ATP + 5-Phospho-alpha-D-ribose 1-diphosphate (R01071, EC 2.4.2.17). Catalysed by ATP phosphoribosyltransferase: BD94_1333.
Step 2: 1-(5-Phospho-D-ribosyl)-ATP <=> Phosphoribosyl-AMP. 1-(5-Phospho-D-ribosyl)-ATP + H2O <=> Phosphoribosyl-AMP + Diphosphate (R04035, EC 3.6.1.31). Catalysed by phosphoribosyl-AMP cyclohydrolase / phosphoribosyl-ATP pyrophosphohydrolase: BD94_1324.
Step 3: Phosphoribosyl-AMP <=> 5-(5-Phospho-D-ribosylaminoformimino)-1-(5-phosphoribosyl)-imidazole-4-carboxamide. Phosphoribosyl-AMP + H2O <=> 5-(5-Phospho-D-ribosylaminoformimino)-1-(5-phosphoribosyl)-imidazole-4-carboxamide (R04037, EC 3.5.4.19). Catalysed by phosphoribosyl-AMP cyclohydrolase / phosphoribosyl-ATP pyrophosphohydrolase: BD94_1324.
Step 4: 5-(5-Phospho-D-ribosylaminoformimino)-1-(5-phosphoribosyl)-imidazole-4-carboxamide <=> N-(5'-Phospho-D-1'-ribulosylformimino)-5-amino-1-(5''-phospho-D-ribosyl)-4-imidazolecarboxamide (R04640, EC 5.3.1.16). Catalysed by phosphoribosylformimino-5-aminoimidazole carboxamide ribotide isomerase: BD94_1327.
Step 5: N-(5'-Phospho-D-1'-ribulosylformimino)-5-amino-1-(5''-phospho-D-ribosyl)-4-imidazolecarboxamide <=> D-erythro-1-(Imidazol-4-yl)glycerol 3-phosphate. N-(5'-Phospho-D-1'-ribulosylformimino)-5-amino-1-(5''-phospho-D-ribosyl)-4-imidazolecarboxamide + L-Glutamine <=> D-erythro-1-(Imidazol-4-yl)glycerol 3-phosphate + 1-(5'-Phosphoribosyl)-5-amino-4-imidazolecarboxamide + L-Glutamate (R04558, EC 4.3.2.10). Catalysed by imidazole glycerol-phosphate synthase subunit HisF: BD94_1325; imidazole glycerol-phosphate synthase subunit HisH: BD94_1329.
Step 6: D-erythro-1-(Imidazol-4-yl)glycerol 3-phosphate <=> 3-(Imidazol-4-yl)-2-oxopropyl phosphate. D-erythro-1-(Imidazol-4-yl)glycerol 3-phosphate <=> 3-(Imidazol-4-yl)-2-oxopropyl phosphate + H2O (R03457, EC 4.2.1.19). Catalysed by imidazoleglycerol-phosphate dehydratase / histidinol-phosphatase: BD94_1330.
Step 7: 3-(Imidazol-4-yl)-2-oxopropyl phosphate <=> L-Histidinol phosphate. L-Histidinol phosphate + 2-Oxoglutarate <=> 3-(Imidazol-4-yl)-2-oxopropyl phosphate + L-Glutamate (R03243, EC 2.6.1.9). Catalysed by histidinol-phosphate aminotransferase: BD94_1331.
Step 8: L-Histidinol phosphate <=> L-Histidinol. L-Histidinol phosphate + H2O <=> L-Histidinol + Orthophosphate (R03013, EC 3.1.3.15). Catalysed by imidazoleglycerol-phosphate dehydratase / histidinol-phosphatase: BD94_1330.
Step 9: L-Histidinol <=> L-Histidinal. L-Histidinol + NAD+ <=> L-Histidinal + NADH + H+ (R03012, EC 1.1.1.23). Catalysed by histidinol dehydrogenase: BD94_1332.
Step 10: L-Histidinal <=> L-Histidine. L-Histidinal + H2O + NAD+ <=> L-Histidine + NADH + H+ (R01163, EC 1.1.1.23). Catalysed by histidinol dehydrogenase: BD94_1332.

Reaction sequence 8
Step 1: alpha-D-Glucose <=> alpha-D-Glucose 6-phosphate. ATP + alpha-D-Glucose <=> ADP + alpha-D-Glucose 6-phosphate (R01786, EC 2.7.1.2). Catalysed by glucokinase: BD94_2871; glucokinase: BD94_3759.
Step 2: alpha-D-Glucose 6-phosphate <=> D-Fructose 6-phosphate. Reaction R13199 (BD94_3890), as in step 9 of reaction sequence 4.
Step 3: D-Fructose 6-phosphate <=> D-Fructose 1,6-bisphosphate. ATP + D-Fructose 6-phosphate <=> ADP + D-Fructose 1,6-bisphosphate (R00756, EC 2.7.1.11). Catalysed by 6-phosphofructokinase 1: BD94_0726.
Step 4: D-Fructose 1,6-bisphosphate <=> Glycerone phosphate + D-Glyceraldehyde 3-phosphate (R01068, EC 4.1.2.13). Catalysed by fructose-bisphosphate aldolase, class II: BD94_3960.
Step 5: Glycerone phosphate <=> D-Glyceraldehyde 3-phosphate. D-Glyceraldehyde 3-phosphate <=> Glycerone phosphate (R01015, EC 5.3.1.1). Catalysed by triosephosphate isomerase (TIM): BD94_1181.
Step 6: D-Glyceraldehyde 3-phosphate <=> 3-Phospho-D-glyceroyl phosphate. D-Glyceraldehyde 3-phosphate + Orthophosphate + NAD+ <=> 3-Phospho-D-glyceroyl phosphate + NADH + H+ (R01061, EC 1.2.1.12). Catalysed by glyceraldehyde 3-phosphate dehydrogenase (phosphorylating): BD94_0725.
Step 7: 3-Phospho-D-glyceroyl phosphate <=> 3-Phospho-D-glycerate. ATP + 3-Phospho-D-glycerate <=> ADP + 3-Phospho-D-glyceroyl phosphate (R01512, EC 2.7.2.3). Catalysed by phosphoglycerate kinase: BD94_4070.
Step 8: 3-Phospho-D-glycerate <=> 2-Phospho-D-glycerate. 2-Phospho-D-glycerate <=> 3-Phospho-D-glycerate (R01518, EC 5.4.2.12). Catalysed by 2,3-bisphosphoglycerate-independent phosphoglycerate mutase: BD94_2386.
Step 9: 2-Phospho-D-glycerate <=> Phosphoenolpyruvate. 2-Phospho-D-glycerate <=> Phosphoenolpyruvate + H2O (R00658, EC 4.2.1.11). Catalysed by enolase 1/2/3: BD94_3631.
Step 10: Phosphoenolpyruvate <=> Pyruvate. ATP + Pyruvate <=> ADP + Phosphoenolpyruvate (R00200, EC 2.7.1.40). Catalysed by pyruvate kinase: BD94_0331.

Reaction sequence 9
Step 1: L-Glutamate <=> L-Glutamyl-tRNA(Glu). tRNA(Glu) + L-Glutamate + ATP <=> L-Glutamyl-tRNA(Glu) + Diphosphate + AMP (R05578, EC 6.1.1.17, 6.1.1.24). Catalysed by glutamyl-tRNA synthetase: BD94_0257.
Step 2: L-Glutamyl-tRNA(Glu) <=> (S)-4-Amino-5-oxopentanoate. L-Glutamyl-tRNA(Glu) + NADPH + H+ <=> (S)-4-Amino-5-oxopentanoate + tRNA(Glu) + NADP+ (R04109, EC 1.2.1.70). Catalysed by glutamyl-tRNA reductase: BD94_3995.
Step 3: (S)-4-Amino-5-oxopentanoate <=> 5-Aminolevulinate. 5-Aminolevulinate <=> (S)-4-Amino-5-oxopentanoate (R02272, EC 5.4.3.8). Catalysed by glutamate-1-semialdehyde 2,1-aminomutase: BD94_0749.
Step 4: 5-Aminolevulinate <=> Porphobilinogen. 2 5-Aminolevulinate <=> Porphobilinogen + 2 H2O (R00036, EC 4.2.1.24). Catalysed by porphobilinogen synthase: BD94_0701.
Step 5: Porphobilinogen <=> Hydroxymethylbilane. 4 Porphobilinogen + H2O <=> Hydroxymethylbilane + 4 Ammonia (R00084, EC 2.5.1.61). Catalysed by hydroxymethylbilane synthase: BD94_3996.
Step 6: Hydroxymethylbilane <=> Uroporphyrinogen III. Hydroxymethylbilane <=> Uroporphyrinogen III + H2O (R03165, EC 4.2.1.75). Catalysed by uroporphyrinogen-III synthase: BD94_0170, BD94_3997.
Step 7: Uroporphyrinogen III <=> Coproporphyrinogen III. Uroporphyrinogen III <=> Coproporphyrinogen III + 4 CO2 (R03197, EC 4.1.1.37). Catalysed by uroporphyrinogen decarboxylase: BD94_3998.
Step 8: Coproporphyrinogen III <=> Protoporphyrinogen IX. Coproporphyrinogen III + 2 S-Adenosyl-L-methionine <=> Protoporphyrinogen IX + 2 CO2 + 2 L-Methionine + 2 5'-Deoxyadenosine (R06895, EC 1.3.98.3). Catalysed by oxygen-independent coproporphyrinogen III oxidase: BD94_2164.
Step 9: Protoporphyrinogen IX <=> Protoporphyrin. Protoporphyrinogen IX + 3 Acceptor <=> Protoporphyrin + 3 Reduced acceptor (R12605, EC 1.3.99.-). Catalysed by protoporphyrinogen IX oxidase: BD94_1345.
Step 10: Protoporphyrin <=> Heme. Protoporphyrin + Fe2+ <=> Heme + 2 H+ (R00310, EC 4.98.1.1). Catalysed by protoporphyrin/coproporphyrin ferrochelatase: BD94_0392.

Reaction sequence 10
Step 1: ADP <=> dADP. dADP + Thioredoxin disulfide + H2O <=> Thioredoxin + ADP (R02017, EC 1.17.4.1). Catalysed by ribonucleoside-diphosphate reductase alpha chain: BD94_3335; ribonucleoside-diphosphate reductase beta chain: BD94_3337, BD94_3525.
Step 2: dADP <=> dATP. ATP + dADP <=> ADP + dATP (R01137, EC 2.7.4.6). Catalysed by nucleoside-diphosphate kinase: BD94_2263.

The pathway described above: Metabolic pathways - Elizabethkingia anophelis NUHP1
KEGG pathway eao01100
Class: Pathway map
